Pentose Phosphate Pathway in Klebsiella pneumoniae strain KP12772
Subsystem of iYL1228 strain model KP12772, a genome-scale metabolic model of Klebsiella pneumoniae strain KP12772. It holds 10 reactions and 11 genes.

1. Glucose 6-phosphate dehydrogenase (G6PDH2r), EC 1.1.1.363, 1.1.1.49
   D-Glucose 6-phosphate + NADP+ <=> 6-phospho-D-glucono-1,5-lactone + H+ + NADPH  (cytosol)
   Genes: zwf

2. 6-phosphogluconolactonase (PGL), EC 3.1.1.31
   6-phospho-D-glucono-1,5-lactone + H2O => 6-Phospho-D-gluconate + H+  (cytosol)
   Genes: ybhE

3. 6-phosphogluconate dehydratase (EDD), EC 4.2.1.12
   6-Phospho-D-gluconate => 2-Dehydro-3-deoxy-D-gluconate 6-phosphate + H2O  (cytosol)
   Genes: edd

4. 2-dehydro-3-deoxy-phosphogluconate aldolase (EDA), EC 4.1.2.14, 4.1.2.55
   2-Dehydro-3-deoxy-D-gluconate 6-phosphate => Glyceraldehyde 3-phosphate + Pyruvate  (cytosol)
   Genes: eda

5. Transaldolase (TALA), EC 2.2.1.2
   Glyceraldehyde 3-phosphate + Sedoheptulose 7-phosphate <=> D-Erythrose 4-phosphate + D-Fructose 6-phosphate  (cytosol)
   Genes: talA or talB

6. Transketolase (TKT2), EC 2.2.1.1
   D-Erythrose 4-phosphate + D-Xylulose 5-phosphate <=> D-Fructose 6-phosphate + Glyceraldehyde 3-phosphate  (cytosol)
   Genes: tktB or tktA

7. Transketolase (TKT1), EC 2.2.1.1
   Alpha-D-Ribose 5-phosphate + D-Xylulose 5-phosphate <=> Glyceraldehyde 3-phosphate + Sedoheptulose 7-phosphate  (cytosol)
   Genes: tktA or tktB

8. Phosphogluconate dehydrogenase (GND), EC 1.1.1.351, 1.1.1.44
   6-Phospho-D-gluconate + NADP+ => CO2 + NADPH + D-Ribulose 5-phosphate  (cytosol)
   Genes: gnd

9. Ribulose 5-phosphate 3-epimerase (RPE), EC 5.1.3.1
   D-Ribulose 5-phosphate <=> D-Xylulose 5-phosphate  (cytosol)
   Genes: rpe

10. Ribose-5-phosphate isomerase (RPI), EC 5.3.1.6
   Alpha-D-Ribose 5-phosphate <=> D-Ribulose 5-phosphate  (cytosol)
   Genes: rpiA

Genes: eda, edd, zwf, gnd, ybhE, rpe, rpiA, talA, talB, tktA, tktB